Biotin metabolism in Ralstonia pickettii (strain 12J)
Subsystem of Path2Models BMID000000141919, a genome-scale metabolic model of Ralstonia pickettii (strain 12J). It holds 17 reactions and 22 genes.
The model assigns no subsystems; reactions are grouped by the KEGG pathway of their KEGG reaction, so a group may be only a fragment of its pathway. Arrows are two-way because the pipeline did not curate directions.

1. Biotinyl-5'-AMP:apo-[carboxylase] ligase (AMP-forming) (MNXR48741_i), EC 6.3.4.10, 6.3.4.11, 6.3.4.15, 6.3.4.9
   H(+) + AMP + Holo-[carboxylase] <=> biotinyl-5'-AMP + Apo-[carboxylase]  (intracellular)
   Genes: Rpic_0167

2. biotin:CoA ligase (AMP-forming) (MNXR934_i), EC 6.2.1.11, 6.3.4.10, 6.3.4.11, 6.3.4.15, 6.3.4.9
   H(+) + ATP + biotin <=> diphosphate(3-) + biotinyl-5'-AMP  (intracellular)
   Genes: Rpic_0167

3. 6-Carboxyhyxanoate:CoA ligase (AMP-forming) (MNXR1141_i), EC 6.2.1.14
   diphosphate(3-) + AMP + pimeloyl-CoA(5-) <=> CoA + pimelate(2-) + ATP  (intracellular)
   Genes: MetaCyc_GH94_1390_MONOMER

4. 7,8-Diaminononanoate:carbon-dioxide cyclo-ligase (MNXR1455_i), EC 6.3.3.3
   3 H(+) + dethiobiotin(1-) + ADP + phosphate <=> 7,8-diaminononanoate cation + CO(2) + ATP  (intracellular)
   Genes: Rpic_1373 or MetaCyc_GH94_1391_MONOMER

5. 6-Carboxyhexanoyl-CoA:L-alanine C-carboxyhexanoyltransferase (decarboxylating) (MNXR733_i), EC 2.3.1.47
   H(+) + L-alanine zwitterion + pimeloyl-CoA(5-) <=> 8-amino-7-oxononanoic acid zwitterion + CoA + CO(2)  (intracellular)
   Genes: Rpic_1372 or MetaCyc_GH94_1390_MONOMER

6. S-Adenosyl-L-methionine:8-amino-7-oxononanoate aminotransferase (MNXR700_i), EC 2.6.1.62
   8-amino-7-oxononanoic acid zwitterion + S-adenosyl-L-methionine <=> 7,8-diaminononanoate cation + S-adenosyl-4-methylthio-2-oxobutanoate  (intracellular)
   Genes: Rpic_1371 or MetaCyc_GH94_1389_MONOMER

7. RXN-11484.c (MNXR61376_i), EC 2.3.1.47
   8-amino-7-oxononanoic acid zwitterion + CO(2) + holo-[acyl-carrier protein] <=> Pimelyl-[acyl-carrier protein] + L-alanine zwitterion  (intracellular)
   Genes: Rpic_1372

8. glutaryl-[acp]-methyl-ester:malonyl-[acyl-carrier protein] C-acyltransferase (decarboxylating) (MNXR61371_i), EC 2.3.1.179, 2.3.1.41
   CO(2) + holo-[acyl-carrier protein] + 3-Ketopimeloyl-[acp] methyl ester <=> carboxyacetyl-[acyl-carrier protein] + Glutaryl-[acp] methyl ester  (intracellular)
   Genes: Rpic_0303 or Rpic_4771 or Rpic_4775 or Rpic_0919 or Rpic_4774

9. glutaryl-[acp]-methyl-ester:NADP+ oxidoreductase (MNXR61370_i), EC 1.3.1.10
   H(+) + NADPH + Enoylglutaryl-[acp] methyl ester <=> NADP(+) + Glutaryl-[acp] methyl ester  (intracellular)
   Genes: Rpic_1013

10. 3-hydroxyglutaryl-[acp]-methyl-ester:NADP+ oxidoreductase (MNXR61368_i), EC 1.1.1.100
   H(+) + NADPH + 3-Ketoglutaryl-[acp] methyl ester <=> NADP(+) + 3-Hydroxyglutaryl-[acp] methyl ester  (intracellular)
   Genes: Rpic_0416 or Rpic_0917 or Rpic_2383 or Rpic_2567 or Rpic_4773 or Rpic_4824

11. 3-hydroxyglutaryl-[acp]-methyl-ester hydro-lyase (MNXR61369_i), EC 4.2.1.59
   H2O + Enoylglutaryl-[acp] methyl ester <=> 3-Hydroxyglutaryl-[acp] methyl ester  (intracellular)
   Genes: Rpic_1289

12. 3-hydroxypimeloyl-[acp]-methyl-ester:NADP+ oxidoreductase (MNXR61372_i), EC 1.1.1.100
   H(+) + NADPH + 3-Ketopimeloyl-[acp] methyl ester <=> NADP(+) + 3-Hydroxypimeloyl-[acp] methyl ester  (intracellular)
   Genes: Rpic_0416 or Rpic_0917 or Rpic_2383 or Rpic_2567 or Rpic_4773 or Rpic_4824

13. 3-hydroxypimeloyl-[acp]-methyl-ester hydro-lyase (MNXR61373_i), EC 4.2.1.59
   H2O + Enoylpimeloyl-[acp] methyl ester <=> 3-Hydroxypimeloyl-[acp] methyl ester  (intracellular)
   Genes: Rpic_1289

14. pimelyl-[acyl-carrier protein]-methyl-ester:NADP+ oxidoreductase (MNXR61374_i), EC 1.3.1.10
   H(+) + NADPH + Enoylpimeloyl-[acp] methyl ester <=> Pimelyl-[acyl-carrier protein] methyl ester + NADP(+)  (intracellular)
   Genes: Rpic_1013

15. S-adenosyl-L-methionine:malonyl-CoA O-methyltransferase (MNXR61181_i), EC 2.1.1.197
   H(+) + S-adenosyl-L-homocysteine + Malonyl-[acp] methyl ester <=> S-adenosyl-L-methionine + carboxyacetyl-[acyl-carrier protein]  (intracellular)
   Genes: Rpic_0216

16. dethiobiotin:sulfur sulfurtransferase (MNXR59220_i), EC 2.8.1.6
   2 H(+) + dethiobiotin(1-) + 2 S-adenosyl-L-methionine + 2 e(-) + a sulfur acceptor <=> biotin + 2 5'-deoxyadenosine + 2 L-methionine zwitterion  (intracellular)
   Genes: Rpic_0117

17. malonyl-[acyl-carrier protein]-methyl-ester:malonyl-[acyl-carrier protein] C-acyltransferase (MNXR61367_i), EC 2.3.1.179, 2.3.1.41
   CO(2) + holo-[acyl-carrier protein] + 3-Ketoglutaryl-[acp] methyl ester <=> carboxyacetyl-[acyl-carrier protein] + Malonyl-[acp] methyl ester  (intracellular)
   Genes: Rpic_0303 or Rpic_4771 or Rpic_4775 or Rpic_0919 or Rpic_4774